One subsystem of Faecimonas_sp017886705_corn_gapFilled_adapted (ParkinsonLab/Chicken_microbiome), a genome-scale metabolic model of an organism or community that the file does not name: 3 reactions and 1 gene.

reaction | equation | compartment | EC | gene rule | PMID
3-aminopropanal:NAD+ oxidoreductase | 2 H+ + NADH + beta-Alanine <=> H2O + NAD + 3-Aminopropanal | cytosol | 1.2.1.19, 1.5.1.35 | k141_131_7988_9412 | -
4-aminobutanal:NAD+ 1-oxidoreductase | H2O + NAD + 4-Aminobutanal => 2 H+ + NADH + GABA | cytosol | 1.2.1.19, 1.5.1.35 | k141_131_7988_9412 | -
1-pyrroline dehydrogenase | 2 H2O + NAD + 1-Pyrroline => 2 H+ + NADH + GABA | cytosol | 1.2.1.19, 1.5.1.35 | k141_131_7988_9412 | -

Subsystem: putrescine degradation V